1249652.3 (emmamglass/Bacterial_Pathogens_GENRE_Database): Reactions with no subsystem
Organism: Ehrlichia chaffeensis str. Jax
120 reactions and 56 genes.
Identifiers like star:G3545_22785 are KEGG genes, often of other species, which seem to stand in for this genome's matching genes.

- Adenylylselenate + ATP ⇌ 3'-Phosphoadenylylselenate + ADP + H+ in the cytosol. ATP:adenylylsulfate 3'-phosphotransferase (EC 2.7.1.25), encoded by star:G3545_22785 or cdq:BOQ54_18705 or rpe:RPE_1761.
- H2S2O3 + O-Acetyl-L-serine + trdrd ⇌ Acetate + Sulfite + L-Cysteine + trdox + H+ in the cytosol. O3-Acetyl-L-serine acetate-lyase (adding hydrogen sulfide) (EC 2.5.1.47, 2.5.1.49), encoded by thap:FNC98_15825.
- L-Cysteine + Dethiobiotin → L-Alanine + 2 H+ + BIOT in the cytosol. biotin synthase (ala-L producing), no gene assigned.
- 0.2801 L-Asparagine + 0.4928 L-Glutamate + 0.7723 Glycine + 0.5051 L-Alanine + 0.6114 L-Lysine + 0.2801 L-Aspartate + 0.3653 L-Arginine + 0.4928 L-Glutamine + 0.4091 L-Serine + 0.2145 L-Methionine + 0.1028 L-Tryptophan + 0.3329 L-Phenylalanine + 0.2097 L-Tyrosine + 0.1073 L-Cysteine + 0.6555 L-Leucine + 0.1546 L-Histidine + 0.3041 L-Proline + 0.5807 L-Valine + 0.3526 L-Threonine + 0.5107 L-Isoleucine ⇌ Protein in the cytosol. Protein synthesis (B. subtilis), no gene assigned.
- 4.2 ATP + 0.05 L-Lysyl-tRNA + 0.13 L-Alanyl-tRNA + 0.07 L-Leucyl-tRNA + 0.03 L-Arginyl-tRNA + 0.04 Gln-tRNA(Gln) + 0.2 Glycyl-tRNA(Gly) + 0.02 L-Methionyl-tRNA + 0.04 L-Seryl-tRNA(Ser) + 0.08 L-Valyl-tRNA(Val) + 0.04 L-Prolyl-tRNA(Pro) + 0.02 L-Tyrosyl-tRNA(Tyr) + 0.04 L-Aspartyl-tRNA(Asp) + 0.04 L-Glutamyl-tRNA-Glu + 0.01 L-Histidyl-tRNA(His) + 0.05 L-Threonyl-tRNA(Thr) + 0.02 L-Cysteinyl-tRNA(Cys) + 0.05 L-Isoleucyl-tRNA(Ile) + 0.04 Asn-tRNA(Asn) + 0.02 L-Phenylalanyl-tRNA(Phe) + 0.01 L-Tryptophanyl-tRNA(Trp) ⇌ 0.0988 Protein + 0.04 tRNA(Asn) + 0.04 tRNA(Gln) + 4.2 ADP + 4.2 Phosphate + 0.02 tRNA(Tyr) + 0.13 tRNA(Ala) + 0.03 tRNA(Arg) + 0.04 tRNA(Asp) + 0.02 tRNA(Cys) + 0.04 tRNA-Glu + 0.2 tRNA(Gly) + 0.01 tRNA(His) + 0.05 tRNA(Ile) + 0.07 tRNA(Leu) + 0.05 tRNA(Lys) + 0.02 tRNA(Met) + 0.02 tRNA(Phe) + 0.04 tRNA(Pro) + 0.04 tRNA(Ser) + 0.05 tRNA(Thr) + 0.01 tRNA(Trp) + 0.08 tRNA(Val) in the cytosol. protein synthesis reaction, no gene assigned.
- Protein ⇌ L-Glutamyl-tRNA-Glu in the cytosol. rxn05787, no gene assigned.
- 33 ATP + 26 L-Glutamate + 12 tRNA-Glu ⇌ 22 PPi + 43 AMP + 39 H+ + 6 L-Glutamyl-tRNA-Glu in the cytosol. L Glutamate Trna Glu Ligase Amp Forming, no gene assigned.
- ATP + L-Glutamate ⇌ PPi + AMP + L-Glutamyl-tRNA-Glu in the cytosol. Glutamyl-tRNA synthetase, mitochondrial, no gene assigned.
- L-met-L-ala + H2O ⇌ L-Alanine + L-Methionine in the cytosol. aminopeptidase (met-ala), no gene assigned.
- 0.5 L-Alanine + 0.25 L-Arginine + 0.5 L-Asparagine + 0.5 L-Aspartate + 0.05 L-Cysteine + 0.25 L-Glutamine + 0.5 L-Glutamate + 0.5 Glycine + 0.05 L-Histidine + 0.5 L-Isoleucine + 0.5 L-Leucine + 0.5 L-Lysine + 0.25 L-Methionine + 0.5 L-Phenylalanine + 0.25 L-Proline + 0.5 L-Serine + 0.5 L-Threonine + 0.05 L-Tryptophan + 0.25 L-Tyrosine + 0.5 L-Valine + H2O + 20 ATP → Protein biosynthesis + 20 ADP + 20 Phosphate in the cytosol. Protein biosynthesis, no gene assigned.
- 0.4 Protein biosynthesis + 0.15 RNA transcription + 0.05 DNA replication + 0.05 Lipid + 0.2 Cofactor Pool + 20 H2O + 20 ATP → Biomass + 20 ADP + 20 Phosphate in the cytosol. Biomass Reaction, no gene assigned.
- 2 S + S-Adenosyl-L-methionine + Octanoyl-ACP ⇌ L-Methionine + 5'-Deoxyadenosine + Lipoyl-ACP + H+ in the cytosol. Octanoyl [Acp] Sulfur Sulfurtransferase, encoded by echa:ECHHL_0425.
- Protein N6-(octanoyl)lysine + S-Adenosyl-L-methionine + 2 S ⇌ Protein N6-(lipoyl)lysine + L-Methionine + H+ + 5'-Deoxyadenosine in the cytosol. Protein N6 Octanoyl Lysine Sulfur Sulfurtransferase, encoded by echa:ECHHL_0425.
- L-Methionine + 3MOP ⇌ 4-methylthio 2-oxobutyrate + L-Isoleucine in the cytosol. Aminotransferase, no gene assigned.
- L-Tryptophan + 4-methylthio 2-oxobutyrate → L-Methionine + p-hydroxyphenylpyruvate in the cytosol. Aminotransferase, no gene assigned.
- 0.005 Mn2+ + 0.005 Ca2+ + 0.005 BIOT + 0.005 PAN + 0.005 Pyridoxol + 0.005 Folate + 0.005 Nicotinamide + 0.005 ABEE + 0.005 Riboflavin + 0.005 Thiamin + 0.005 Co2+ + 0.005 Mg + 0.005 Na+ + 0.005 Fe2+ + 0.005 K+ + 0.005 Cl- + 0.005 Acetyl-CoA + 0.0005 CoA + 0.0005 FAD + 0.005 NAD + 0.005 NADH + 0.005 NADP + 0.005 NADPH + 0.005 ATP + 0.005 ADP + 0.5 Phosphate + 0.005 PPi + 0.005 GTP + 0.005 GDP → Cofactor Pool in the cytosol. Cofactor Pool, no gene assigned.
- 2 S-Adenosyl-L-methionine + L-Cysteine + Dethiobiotin → L-Alanine + 2 L-Methionine + BIOT + 2 Deoxyadenosine in the cytosol. biotin-synthase--ala-L-producing, no gene assigned.
- UTP + Deoxyadenosine ⇌ UDP + H+ + dAMP in the cytosol. rxn47121_c, no gene assigned.
- 4 Cytochrome c2+ + O2 + 4 H+ ⇌ 4 Cytochrome c3+ + 2 H2O in the cytosol. Cytochrome C Oxidase (EC 1.7.2.1, 1.9.3.1), encoded by rhj:HZY79_01585 or ech:ECH_0029 or echj:ECHJAX_0162 or bgp:BGL_1c33450 or adn:Alide_3614 or ech:ECH_1003.
- 2 GTP ⇌ cdiGMP + 2 PPi + 2 H+ in the cytosol. Pled (EC 2.7.7.65), encoded by pht:BLM14_10260 or ech:ECH_0773.
- N-Acetyl-beta-D-glucosamine + ATP ⇌ 2-acetamido-2-deoxy-1-O-phosphonato-alpha-D-glucopyranose + ADP + H+ in the cytosol. ATP:N-acetyl-D-glucosamine 1-phosphotransferase (EC 2.7.1.162), encoded by metg:HT051_00430.
- Acyl-[acyl-carrier protein] + NADP ⇌ trans-2,3-Dehydroacyl-[acyl-carrier protein] + NADPH + H+ in the cytosol. 1.3.1.10-RXN (EC 1.3.1.104, 1.3.1.39), encoded by echa:ECHHL_0720.
- Dihydrolipoamide + NAD ⇌ Lipoamide + NADH + H+ in the cytosol. Dihydrolipoamide Dehydrogenase (EC 1.8.1.4), encoded by ech:ECH_0992 or ech:ECH_0509.
- Pyruvate + H+ + Lipoamide → S-Acetyldihydrolipoamide + CO2 in the cytosol. PYRUVATEDECARB-RXN (EC 1.2.4.1), encoded by ech:ECH_0220 or ech:ECH_0149.
- 3-Methyl-2-oxobutanoate + H+ + Lipoamide → S-(2-Methylpropionyl)-dihydrolipoamide + CO2 in the cytosol. 3-Methyl-2-Oxobutanoate:Lipoamide Oxidoreductase(Decarboxylating And Acceptor-2-Methylpropanoylating) (EC 1.2.4.4), encoded by phm:PSMK_10410.
- 2-Oxo-3-methylvalerate + H+ + Lipoamide ⇌ S-(2-Methylbutanoyl)-dihydrolipoamide + CO2 in the cytosol. 2-oxoisovalerate dehydrogenase, putative / 3-methyl-2-oxobutanoate dehydrogenase, putative / branched-chain alpha-keto acid dehydrogenase E1 alpha subunit, putative (EC 1.2.4.4), encoded by phm:PSMK_10410.
- 4MOP + Lipoamide ⇌ S-(3-Methylbutanoyl)-dihydrolipoamide-E + CO2 in the cytosol. 4-Methyl-2-Oxopentanoate:[Dihydrolipoyllysine-Residue (2-Methylpropanoyl)Transferase] Lipoyllysine 2-Oxidoreductase (Decarboxylating, Acceptor-2-Methylpropanoylating) (EC 1.2.4.4), encoded by phm:PSMK_10410.
- tRNA(Sec) + ATP + L-Serine ⇌ L-Seryl-tRNA(Sec) + 2 ADP + PPi + AMP in the cytosol. L-serine:tRNASec ligase (AMP-forming) (EC 6.1.1.11), encoded by echa:ECHHL_0512 or echj:ECHJAX_0544.
- 2-Hexaprenyl-3-methyl-5-hydroxy-6-methoxy-1,4-benzoquinone + H2O + NADP → 2-Hexaprenyl-3-methyl-6-methoxy-1,4-benzoquinone + NADPH + O2 + ADP in the cytosol. R04984_c (EC 1.14.13.-), encoded by ech:ECH_0873.
- NADPH + O2 + 2-Octaprenyl-6-methoxyphenol → 2-Octaprenyl-6-methoxy-1,4-benzoquinone + H2O + NADP + ADP in the cytosol. R04989_c (EC 1.14.13.-), encoded by ech:ECH_0020.
- Plastoquinol-9 + 2 Oxidized plastocyanin ⇌ Plastoquinone A + 2 Reduced plastocyanin + 2 H+ in the cytosol. Plastoquinol:oxidized-plastocyanin oxidoreductase (EC 1.10.9.1), encoded by dai:Desaci_0892.
- Plastoquinol-1 + 2 Oxidized plastocyanin ⇌ Plastoquinone-1 + 2 H+ + 2 Reduced plastocyanin in the cytosol. Plastoquinol:oxidized-plastocyanin oxidoreductase (EC 1.10.9.1), encoded by dai:Desaci_0892.
- DNA 5'-phosphate + ATP ⇌ DNA + PPi + AMP in the cytosol. (Deoxyribonucleotide)n:5'-phospho-(deoxyribonucleotide)m ligase (AMP-forming) (EC 6.5.1.1), encoded by mgos:DIU38_006105.
- NAD + DNA 5'-phosphate ⇌ AMP + Nicotinamide ribonucleotide + DNA in the cytosol. (Deoxyribonucleotide)n:5'-phospho-(deoxyribonucleotide)m ligase (AMP-forming, NMN-forming) (EC 6.5.1.2), encoded by ech:ECH_0301.
- NAD + 4-(Phosphonooxy)-threonine → NADH + CO2 + 3-Amino-2-oxopropyl phosphate in the cytosol. 4-(phosphonooxy)threonine:NAD oxidoreductase (EC 1.1.1.262), encoded by rhj:HZY79_12550.
- tRNA uridine + C15812 + ATP ⇌ C15811 + tRNA containing s2U + PPi + AMP in the cytosol. [enzyme]-S-sulfanylcysteine:tRNA-uridine sulfurtransferase(ATP-hydrolysing) (EC 2.8.1.4), encoded by ech:ECH_0872 or rxy:Rxyl_1354.
- Glycine + 5-Formyltetrahydrofolate + AH2 + tRNA containing s2U ⇌ H2O + Tetrahydrofolate + A + tRNA containing cnm5s2U in the cytosol. tRNA uridine 5-carboxymethylaminomethyl modification, encoded by acit:HPK19_17845 or mei:Msip34_2827 or smf:Smon_0097 or ech:ECH_0359 or ech:ECH_0060 or mga:MGA_0604.
- NADP + Tetrahydrofolate → Folate + NADPH + 3 H+ in the cytosol. 5,6,7,8-Tetrahydrofolate:NADP+ oxidoreductase (EC 1.5.1.3), no gene assigned.
- H2O + Adenosine 3-5-bisphosphate → Phosphate + AMP in the cytosol. 3'(2'),5'-BISPHOSPHATE-NUCLEOTIDASE-RXN (EC 3.1.3.7), encoded by dal:Dalk_2742.
- Base Q + tRNA guanine ⇌ tRNA queuine + Guanine in the cytosol. tRNA-guanine:queuine tRNA-ribosyltransferase (EC 2.4.2.29), encoded by echj:ECHJAX_0676.
- Monocarboxylic acid amide + H2O ⇌ Carboxylic acid + NH3 in the cytosol. Monocarboxylic acid amide amidohydrolase (EC 3.5.1.4), encoded by lagg:B0E33_10030.
- Glycerol-3-phosphate + Acyl-[acyl-carrier protein] ⇌ 1-Acyl-sn-glycerol 3-phosphate + ACP in the cytosol. acyl-ACP:sn-glycerol-3-phosphate 1-O-acyltransferase (EC 2.3.1.15), encoded by echj:ECHJAX_0004 or ech:ECH_0447.
- 1-Acyl-sn-glycerol 3-phosphate + Acyl-[acyl-carrier protein] ⇌ 1,2-diacyl-sn-glycerol 3-phosphate + ACP in the cytosol. acyl-ACP:1-acyl-sn-glycerol-3-phosphate 2-O-acyltransferase (EC 2.3.1.51), encoded by ech:ECH_0072.
- 0.14 Hexadecenoyl-ACP + 0.72 Palmitoyl-ACP + 0.1 Tetradecenoyl-ACP + Glycerol-3-phosphate + 0.04 Myristoyl-ACP + Octadecenoyl-ACP ⇌ 1,2-diacyl-sn-glycerol 3-phosphate + 2 ACP in the cytosol. Phosphatidic acid synthase (Ecoli), no gene assigned.
- H2O ⇌ 1,2-diacyl-sn-glycerol 3-phosphate in the cytosol. glycoprotein-phosphatidylinositol phosphatidohydrolase (EC 3.1.4.50), no gene assigned.
- 1-tetradecanoyl-sn-glycerol 3-phosphate + H+ + Myristoyl-ACP ⇌ 1,2-ditetradecanoyl-sn-glycerol 3-phosphate + ACP in the cytosol. 1-tetradecanoyl-sn-glycerol 3-phosphate O-acyltransferase (n-C14:0) (EC 2.3.1.51), no gene assigned.
- 15 NADPH + 15 H+ + 8 Malonyl-acyl-carrierprotein- + Acyl-[acyl-carrier protein] ⇌ Octadecenoyl-ACP + 8 H2O + 15 NADP + 8 CO2 + 8 ACP in the cytosol. rxn11310, no gene assigned.
- 18 H+ + 15 Butyryl-ACP + 4 Malonyl-acyl-carrierprotein- ⇌ 4 CO2 + 4 3-Oxohexanoyl-[acp] + 15 ACP in the cytosol. Butyryl [Acyl Carrier Protein] Malonyl [Acyl Carrier Protein] C Acyltransferase Decarboxylating, no gene assigned.
- ATP + L-Threonine + ACP ⇌ PPi + AMP in the cytosol. rxn43204_c, no gene assigned.
- ATP + ocdca + ACP ⇌ PPi + AMP in the cytosol. rxn45209_c, no gene assigned.
- Glycerol-3-phosphate + Myristoyl-ACP ⇌ ACP + 1-tetradecanoyl-sn-glycerol 3-phosphate in the cytosol. glycerol-3-phosphate acyltransferase (C14:0) (EC 2.3.1.15), no gene assigned.
- H2O + 1,2-ditetradecanoyl-sn-glycerol 3-phosphate ⇌ 2 H+ + Myristic acid + 1-tetradecanoyl-sn-glycerol 3-phosphate in the cytosol. Phospholipase A2 (phosphatidate, n-C14:0) (periplasm) (EC 3.1.1.4), no gene assigned.
- 0.01 episterol ester, yeast-specific + H2O ⇌ 0.02 Palmitate + 0.015 Myristic acid + 0.01 Episterol + 0.01 hexacosanoate + H+ + 0.03 ocdca + 0.655 hexadecenoate + 0.27 octadecenoate in the cytosol. episterol ester hydrolase, yeast-specific, no gene assigned.
- H2O + Phosphatidylglycerol dioctadecanoyl ⇌ ocdca + 1-Acyl-sn-glycero-3-phosphoglycerol octadecanoyl + H+ in the cytosol. Phospholipase A2 (phosphatidylglycerol, n-C18:0) (periplasm) (EC 3.1.1.4), no gene assigned.
- 1-Acyl-sn-glycero-3-phosphoglycerol octadecanoyl + H2O ⇌ H+ + ocdca + Glycerophosphoglycerol in the cytosol. Lysophospholipase L1 (2-acylglycerophosphoglycerol, n-C18:0) (periplasm) (EC 3.1.1.5), no gene assigned.
- hexadecenoate + 7 H2O + ATP + 7 NAD + 8 CoA + 6 FAD ⇌ 7 NADH + PPi + AMP + 8 Acetyl-CoA + 8 H+ + 6 FADH2 in the cytosol. Fatty acid oxidation (n-C16:1), no gene assigned.
- octadecenoate + 8 H2O + ATP + 8 NAD + 9 CoA + 7 FAD ⇌ 8 NADH + PPi + AMP + 9 Acetyl-CoA + 9 H+ + 7 FADH2 in the cytosol. Fatty acid oxidation (octadecenoate), no gene assigned.
- Acetyl-CoA + Glycine + H2 → CoA + L-Threonine in the cytosol. Threonine dehydrogenase, no gene assigned.
- ATP + 1,2-Diacyl-sn-glycerol ditetradecanoyl ⇌ ADP + 1,2-ditetradecanoyl-sn-glycerol 3-phosphate in the cytosol. diacylglycerol kinase (n-C14:0) (EC 2.7.1.107), no gene assigned.
- CDP-1,2-ditetradecanoylglycerol + H2O ⇌ CMP + H+ + 1,2-ditetradecanoyl-sn-glycerol 3-phosphate in the cytosol. CDP-Diacylglycerol pyrophostatase (n-C14:0) (EC 3.6.1.26), no gene assigned.
- Vitamin K + NADH + H+ ⇌ Reduced Vitamin K + NAD in the cytosol. NADH:(quinone-acceptor) oxidoreductase (EC 1.6.5.2), encoded by dat:HRM2_16600.
- 4--cytidine5-diphospho-2-C-methyl-D-erythritol + PPi → 2-C-methyl-D-erythritol4-phosphate + ADP + CTP in the cytosol. CTP: 2-C-Methyl-D-erythritol 4-phosphate cytidylyltransferase (EC 2.7.7.60), encoded by ech:ECH_0157.
- tRNA precursor + ATP + 2 CTP ⇌ tRNA with a 3' CCA end + 3 PPi in the cytosol. CTP,CTP,ATP:tRNA cytidylyl,cytidylyl,adenylyltransferase (EC 2.7.7.72), encoded by mes:Meso_2176.
- tRNA with a 3' CC + ATP ⇌ PPi + H+ + tRNA with a 3' CCA end in the cytosol. ATP:tRNA adenylyltransferase (EC 2.7.7.72), encoded by mes:Meso_2176.
- CTP + tRNA precursor ⇌ tRNA with a 3' cytidine + PPi in the cytosol. CTP:tRNA cytidylyltransferase (EC 2.7.7.72), encoded by mes:Meso_2176.
- CTP + tRNA with a 3' cytidine ⇌ tRNA with a 3' CC + PPi + H+ in the cytosol. CTP:tRNA cytidylyltransferase (EC 2.7.7.72), encoded by mes:Meso_2176.
- 0.5 CTP + 0.5 UTP + 2 ATP + 0.5 GTP + H2O → RNA transcription + 2 ADP + 2 Phosphate + PPi in the cytosol. RNA transcription, no gene assigned.
- ADPglucose ⇌ Amylose + ADP in the cytosol. Starch Synthase (EC 2.4.1.21), encoded by fty:CH70_1306.
- H2O + 6 Amylose ⇌ Maltohexaose in the cytosol. RXN0-5181, no gene assigned.
- Amylose ⇌ Maltohexaose in the cytosol. alpha-amylase, no gene assigned.
- dTDPglucose ⇌ dTDP-galactose in the cytosol. dTDPglucose 4-epimerase (EC 5.1.3.2), encoded by noh:G5V57_01460.
- Citrate ⇌ Isocitrate in the cytosol. Aconitate Hydratase, Glyoxysome (EC 4.2.1.3), encoded by ech:ECH_1031.
- 2 H2O + NAD + 3-Hydroxy-L-1-pyrroline-5-carboxylate → NADH + ADP + (2S,4R)-2-amino-4-hydroxypentanedioate in the cytosol. L-1-Pyrroline-3-hydroxy-5-carboxylate:NAD+ oxidoreductase (EC 1.5.1.12), encoded by ech:ECH_0667.
- 2 H2O + NADP + 3-Hydroxy-L-1-pyrroline-5-carboxylate → NADPH + ADP + (2S,4R)-2-amino-4-hydroxypentanedioate in the cytosol. L-1-Pyrroline-3-hydroxy-5-carboxylate:NADP+ oxidoreductase (EC 1.5.1.12), encoded by ech:ECH_0667.
- H+ + 5 PRPP + 3 Quinolinate → 13 CO + 6 PPi + 3 Nicotinate ribonucleotide in the cytosol. Nicotinate Nucleotide Pyrophosphate Phosphoribosyltransferase Carboxylating, encoded by ech:ECH_0026.
- H2O + ATP + Selenomethionine ⇌ Se-Adenosylselenomethionine + Phosphate + PPi + H+ in the cytosol. Atp:L-Selenomethione S-Adenosyltransferase (EC 2.5.1.6), encoded by ech:ECH_0018.
- [tRNA(Ile2)]-cytidine34 + ATP + L-Lysine ⇌ [tRNA(Ile2)]-lysidine34 + H2O + PPi + AMP in the cytosol. L-lysine:[tRNA(Ile2)]-cytidine34 ligase (AMP-forming) (EC 6.3.4.19), encoded by ech:ECH_1097.
- dATP + 0.5 dCTP + TTP + 0.5 dGTP + 4 ATP + H2O → DNA replication + 4 ADP + 4 Phosphate + PPi in the cytosol. DNA replication, no gene assigned.
- 2 K+ [extracellular] + 3 Na+ [extracellular] + H2O [extracellular] + ATP [cytosol] ⇌ 2 K+ [cytosol] + 3 Na+ [cytosol] + ADP [cytosol] + Phosphate [cytosol] + H+ [cytosol]. Sodium Pump (EC 3.6.3.9, 7.2.2.l), no gene assigned.
- Dihydromonacolin L → 11 NADPH + S-Adenosyl-L-methionine + Acetyl-CoA + 10 H+ + 8 Malonyl-CoA in the cytosol. acyl-CoA:malonyl-CoA C-acyltransferase (decarboxylating, oxoacyl- (EC 2.3.1.161), no gene assigned.
- S-Adenosyl-L-methionine + rRNA ⇌ rRNA containing N2-methylguanine + S-Adenosyl-homocysteine in the cytosol. S-adenosyl-L-methionine:rRNA (guanine-N2-)-methyltransferase (EC 2.1.1.171, 2.1.1.172, 2.1.1.173), encoded by echa:ECHHL_0176.
- S-Adenosyl-L-methionine + tRNA guanine ⇌ tRNA containing N1-methylguanine + S-Adenosyl-homocysteine + H+ in the cytosol. S-Adenosyl-L-methionine:tRNA (guanine-N1-)-methyltransferase, encoded by ech:ECH_0003.
- 3 S-Adenosyl-L-methionine + Glycine ⇌ BET + 3 S-Adenosyl-homocysteine + 3 H+ in the cytosol. Glycine/Sarcosine/Dimethylglycine N-Methyltransferase (EC 2.1.1.162), no gene assigned.
- Betaine aldehyde + H2O + FAD ⇌ H+ + BET + FADH2 in the cytosol. Chlredraft_140509 Hypothetical Protein  [Sp:A8Jhb7_Chlre] (EC 1.1.99.1), no gene assigned.
- 1,2-Diacyl-sn-glycerol ditetradecanoyl + UDP-glucose ⇌ UDP + Monoglucosyl-1,2 dimyristoylglycerol in the cytosol. myristoyl-UDP-glucosyltransferase (monoglucosyl), no gene assigned.
- 0.005 Phosphatidylglycerophosphate ditetradecanoyl + 0.005 Phosphatidylglycerophosphate dihexadecanoyl + 0.005 Phosphatidylglycerol dioctadecanoyl + 0.005 Diglucosyl-1,2 dipalmitoylglycerol + 0.005 Diglucosyl-1,2 dimyristoylglycerol + 0.005 Monoglucosyl-1,2 dipalmitoylglycerol + 0.005 Monoglucosyl-1,2 dimyristoylglycerol → Lipid in the cytosol. Lipid composition, no gene assigned.
- UDP-glucose + Monoglucosyl-1,2 dimyristoylglycerol ⇌ UDP + Diglucosyl-1,2 dimyristoylglycerol in the cytosol. myristoyl-UDP-glucosyltransferase (diglucosyl), no gene assigned.
- CDP-1,2-dihexadecanoylglycerol + Glycerol-3-phosphate ⇌ CMP + Phosphatidylglycerophosphate dihexadecanoyl in the cytosol. Phosphatidylglycerol synthase (n-C16:0) (EC 2.7.8.5), no gene assigned.
- 30 UDP-N-acetyl-D-galactosamine + H2O + 30 UDP-glucose ⇌ tcam + 30 UDP + 30 H+ + 30 UMP in the cytosol. TECA4S, no gene assigned.
- 30 H2O + 30 UDP-glucose + 30 UDP-N-acetyl-D-galactosamine ⇌ tcam + 30 UDP + 60 H+ + 30 UMP in the cytosol. Minor Teichoic Acid Synthesis (N=30), no gene assigned.
- HMA ⇌ H2O + Tetradecenoyl-ACP in the cytosol. (3R)-3-Hydroxypalmitoyl-[acyl-carrier-protein] hydro-lyase, no gene assigned.
- L-Inositol + CDP-1,2-dihexadecanoylglycerol ⇌ 1-Phosphatidyl-myo-inositol + CMP + H+ in the cytosol. CDP diacylglycerol inositon 3-phosphatidyltransferase, no gene assigned.
- H2O + 1-Phosphatidyl-myo-inositol ⇌ H+ + Inositol 1-phosphate + 1,2-Diacyl-sn-glycerol dihexadecanoyl in the cytosol. phospholipase C, no gene assigned.
- 1,2-Diacyl-sn-glycerol dihexadecanoyl + UDP-glucose ⇌ UDP + Monoglucosyl-1,2 dipalmitoylglycerol in the cytosol. palmitoyl-UDP-glucosyltransferase (monoglucosyl), no gene assigned.
- UDP-glucose + Monoglucosyl-1,2 dipalmitoylglycerol ⇌ UDP + Diglucosyl-1,2 dipalmitoylglycerol in the cytosol. palmitoyl-UDP-glucosyltransferase (diglucosyl), no gene assigned.
- ⇌ ATP + ADP in the cytosol. Trans-Rxn4Lz-6924.Cd, no gene assigned.
- episterol ester, yeast-specific ⇌ H2O + imidazole acetol-phosphate in the cytosol. Imidazoleglycerol-phosphate dehydratase, no gene assigned.
- NH3 + ribose-5-phosphate + Glyceraldehyde3-phosphate → 4 H2O + Phosphate + Pyridoxal phosphate + H+ in the cytosol. Pyridoxal 5'-Phosphate Synthase (Glutamine Hydrolyzing) (EC 4.3.3.6), no gene assigned.
- GSH + 2-(S-Glutathionyl)acetyl chloride ⇌ 2-(S-Glutathionyl)acetyl glutathione in the cytosol. 2-(S-Glutathionyl)acetyl chloride:glutathione R-transferase (EC 2.5.1.18), no gene assigned.
- L-Glutamine + Chorismate → Pyruvate + L-Glutamate + H+ + ABEE in the cytosol. para-aminobenzoate synthetase component II, no gene assigned.
- 8 ATP + 8 NADPH + 8 L-Glutamate → 8 NADP + 8 PPi + 8 AMP + 8 L-Glutamate1-semialdehyde in the cytosol. Glutamyl-tRNA Reductase (EC 1.2.1.70, 6.1.1.17), no gene assigned.
- 2 L-Glutamate + 2 Oxidizedferredoxin ⇌ 2-Oxoglutarate + 2 H+ + Glutamine + 2 Reducedferredoxin in the cytosol. Glutamate Synthase (Ferredoxin) (EC 1.4.7.1), no gene assigned.
- Glutamine + phosphoribulosylformimino-AICAR-phosphate → imidazole acetol-phosphate + H2O + L-Glutamate + H+ + AICAR in the cytosol. Imidazole Glycerol Phosphate Synthase (EC 2.4.2.-, 4.2.1.19), no gene assigned.
- 2 Reducedferredoxin + 2 H+ ⇌ 2 Oxidizedferredoxin + H2 in the cytosol. (FeFe)-hydrogenase (EC 1.12.7.2, 1.12.99.-), encoded by emi:Emin_1130 or atm:ANT_22050.
- 40 H2O + 40 ATP + N2 + 12 Reduced-ferredoxins ⇌ 40 ADP + 40 Phosphate + 2 NH3 + 26 H+ + 3 H2 + 12 Oxidized-ferredoxins in the cytosol. rxn41598_c (EC 1.18.6.2), no gene assigned.
- Nitrite + 6 Reduced-ferredoxins ⇌ NH3 + 6 Oxidized-ferredoxins in the cytosol. RXN-1161, no gene assigned.
- 2 H+ + R-3-hydroxypalmitoyl-acyl-carrierprotein- ⇌ H2O + Hexadecenoyl-ACP in the cytosol. (3R)-3-Hydroxypalmitoyl-[acyl-carrier-protein] hydro-lyase, no gene assigned.
- 0.01 1,2-Diacyl-sn-glycerol + 3 UDP-glucose ⇌ 0.01 t12dg_BS + 3 UDP + 3 H+ in the cytosol. UGT2_BS, no gene assigned.
- UDP-glucose + d12dg_BS ⇌ UDP + H+ + t12dg_BS in the cytosol. UDP-glucosyltransferase (triglucosyl), no gene assigned.
- Cadaverine ⇌ Lupanine in the cytosol. rxn12071, no gene assigned.
- NAD ⇌ N1-(beta-D-ribosyl)adenosine 5'(P1),5''(P2)-cyclic diphosphate + Nicotinamide in the cytosol. rxn47591_c, no gene assigned.
- H2O + N1-(beta-D-ribosyl)adenosine 5'(P1),5''(P2)-cyclic diphosphate ⇌ 3 H+ + Phosphoribosyl-AMP in the cytosol. rxn47816_c, no gene assigned.
- UDP-glucose + 1,2-Diacyl-sn-glycerol ⇌ UDP + H+ + m12dg_BS in the cytosol. UDP-glucosyltransferase (monoglucosyl), no gene assigned.
- m12dg_BS + UDP-glucose ⇌ d12dg_BS + UDP + H+ in the cytosol. UDP-glucosyltransferase (diglucosyl), no gene assigned.
- CDP-1,2-ditetradecanoylglycerol + Glycerol-3-phosphate ⇌ CMP + Phosphatidylglycerophosphate ditetradecanoyl in the cytosol. Phosphatidylglycerol synthase (n-C14:0) (EC 2.7.8.5), no gene assigned.
- 3 Fumarate + ProtoporphyrinogenIX ⇌ 3 Succinate + Protoporphyrin in the cytosol. protoporphyrinogen oxidase (anaerobic) (EC 1.3.3.4), no gene assigned.
- Protoporphyrin ⇌ Heme in the cytosol. Ferrochelatase, mitochondrial, no gene assigned.
- CoA → Acetyl-CoA + Choline in the cytosol. rxn42256_c (EC 2.3.1.6), no gene assigned.
- 2 Choline + O2 → 2 Betaine aldehyde + 2 H2O in the cytosol. Choline:oxygen 1-oxidoreductase (EC 1.1.3.17), no gene assigned.
- 50 ATP + 50 Glucose-1-phosphate ⇌ Starch + 50 ADP + 50 PPi in the cytosol. ADP Glucose Pyrophosphorylase (EC 2.7.7.27), no gene assigned.